One subsystem of CP050291 (sDiegoMart/coralme), a genome-scale metabolic model of an organism or community that the file does not name: 3 reactions and 2 genes.
The model file names no subsystems; reactions are grouped by the subsystem or pathway that their identifiers have in BiGG, VMH, KEGG or MetaCyc, so a group may be only a fragment of its pathway.

reaction | equation | compartment | EC | gene rule | PMID
S-adenosyl-L-methionine:2-nonaprenyl-3-methyl-5-hydroxy-6-methoxy- | S-Adenosyl-L-methionine + 3-Demethylubiquinol-9 <=> H+ + S-Adenosyl-L-homocysteine + Ubiquinol-9 | cytosol | 2.1.1.222, 2.1.1.64 | G_PA14_23220 | -
2-octaprenyl-6-hydroxyphenol methylase | S-Adenosyl-L-methionine + 2-Octaprenyl-6-hydroxyphenol <=> H+ + S-Adenosyl-L-homocysteine + 2-Octaprenyl-6-methoxyphenol | cytosol | 2.1.1.222, 2.1.1.64 | G_PA14_23220 | -
solanesyl-diphosphate:4-hydroxybenzoate nonaprenyltransferase | 4-Hydroxybenzoate + Solanesyl diphosphate => Diphosphate + Nonaprenyl-4-hydroxybenzoate | cytosol | 2.5.1.39 | G_PA14_70730 | -

Genes: G_PA14_23220, G_PA14_70730

Subsystem: Ubiquinone and other terpenoid-quinone biosynthesis